One subsystem of SRR9205896.asm1 (Gibbons-Lab/2021_microbiome_course_data), a genome-scale metabolic model of an organism or community that the file does not name: 19 reactions and 16 genes.
The model file names no subsystems; reactions are grouped by the subsystem or pathway that their identifiers have in BiGG, VMH, KEGG or MetaCyc, so a group may be only a fragment of its pathway.

- Allantoate + H2O <-> (-)-Ureidoglycolate + Urea in the cytosol. Allantoate amidinohydrolase  reversible (EC 3.5.3.4), no gene assigned. Rhea 11016, 11017; KEGG R02422; MetaNetX MNXR95767.
- N-Formyl-L-glutamate + H2O -> Formate + L-Glutamate + H+ in the cytosol. N Formyl L glutamate amidohydrolase, no gene assigned.
- L-Glutamate + 3-(Imidazol-4-yl)-2-oxopropyl phosphate -> 2-Oxoglutarate + L-Histidinol phosphate in the cytosol. Histidinol-phosphate transaminase (EC 2.6.1.9), encoded by k141_110_62 or k141_51_131 or (k141_47_11 and k141_51_131). Rhea 23744, 23745; KEGG R03243; MetaNetX MNXR95852.
- H2O + L-Histidinol phosphate -> L-Histidinol + Phosphate in the cytosol. Histidinol-phosphatase (EC 3.1.3.15), encoded by k141_110_61 or k141_131_42. Rhea 14465, 14466; KEGG R03013; MetaNetX MNXR100642.
- H2O + L-Histidinol + 2 NAD+ -> 3 H+ + L-Histidine + 2 NADH in the cytosol. Histidinol dehydrogenase, cytosol (EC 1.1.1.23), encoded by k141_110_63. Rhea 20641, 20642; KEGG R01158; MetaNetX MNXR100587.
- L-Histidine -> Ammonium + Urocanate in the cytosol. Histidase r (EC 4.3.1.3), encoded by k141_130_15. Rhea 21232, 21233; KEGG R01168; MetaNetX MNXR100639.
- H2O + Urocanate -> 4-Imidazolone-5-propanoate in the cytosol. Urocanase (EC 4.2.1.49), encoded by k141_130_19. Rhea 13101, 13102; KEGG R02914; MetaNetX MNXR105150.
- 4-Imidazolone-5-propanoate + H2O -> N-Formimidoyl-L-glutamate in the cytosol. Imidazolonepropionase (EC 3.5.2.7), encoded by k141_130_17. Rhea 23660, 23661; KEGG R02288; MetaNetX MNXR100896.
- N-Formimidoyl-L-glutamate + 5,6,7,8-Tetrahydrofolate -> 5-Formiminotetrahydrofolate + L-Glutamate in the cytosol. Formimidoyltransferase cyclodeaminase (EC 2.1.2.5, 4.3.1.4), encoded by k141_130_18. Rhea 15097, 15098; KEGG R02287; MetaNetX MNXR100281.
- H2O + L-Histidinol + 2 NAD+ -> 3 H+ + L-Histidine + 2 NADH in the cytosol. Histidinol dehydrogenase (EC 1.1.1.23), encoded by k141_110_63. Rhea 20641, 20642; KEGG R01158; MetaNetX MNXR100587.
- L-Histidinol + NAD+ <-> H+ + L-histidinal + NADH in the cytosol. Histidinol dehydrogenase step (Histidinal forming), encoded by k141_110_63.
- H2O + L-histidinal + NAD+ -> 2 H+ + L-Histidine + NADH in the cytosol. Histidinol dehydrogenase (histidine forming), encoded by k141_110_63.
- ATP + Alpha-D-Ribose 5-phosphate <-> AMP + H+ + 5-Phospho-alpha-D-ribose 1-diphosphate in the cytosol. Phosphoribosylpyrophosphate synthetase (EC 2.7.6.1), encoded by k141_70_60. MetaNetX MNXR103215.
- ATP + 5-Phospho-alpha-D-ribose 1-diphosphate -> Diphosphate + 1-(5-Phosphoribosyl)-ATP in the cytosol. ATP phosphoribosyltransferase (EC 2.4.2.17), encoded by k141_110_64. Rhea 18473, 18474; KEGG R01071; MetaNetX MNXR96132.
- H2O + 1-(5-Phosphoribosyl)-ATP -> H+ + Diphosphate + 1-(5-Phosphoribosyl)-AMP in the cytosol. Phosphoribosyl-ATP pyrophosphatase (EC 3.6.1.31), encoded by k141_110_63 or k141_129_111 or k141_51_134. Rhea 22828, 22829; KEGG R04035; MetaNetX MNXR103155.
- H2O + 1-(5-Phosphoribosyl)-AMP -> 1-(5-Phosphoribosyl)-5-[(5-phosphoribosylamino)methylideneamino]imidazole-4-carboxamide in the cytosol. Phosphoribosyl-AMP cyclohydrolase (EC 3.5.4.19), encoded by k141_110_63 or k141_51_134. Rhea 20049, 20050; KEGG R04037; MetaNetX MNXR103154.
- 1-(5-Phosphoribosyl)-5-[(5-phosphoribosylamino)methylideneamino]imidazole-4-carboxamide <-> 5-[(5-phospho-1-deoxyribulos-1-ylamino)methylideneamino]-1-(5-phosphoribosyl)imidazole-4-carboxamide in the cytosol. 1-(5-phosphoribosyl)-5-[(5-phosphoribosylamino)methylideneamino)imidazole-4-carboxamide isomerase (EC 5.3.1.16), encoded by k141_51_132. Rhea 15469, 15470; KEGG R04640; MetaNetX MNXR103169.
- L-Glutamine + 5-[(5-phospho-1-deoxyribulos-1-ylamino)methylideneamino]-1-(5-phosphoribosyl)imidazole-4-carboxamide -> 5-Amino-1-(5-Phospho-D-ribosyl)imidazole-4-carboxamide + D-erythro-1-(Imidazol-4-yl)glycerol 3-phosphate + L-Glutamate + H+ in the cytosol. Imidazole-glycerol-3-phosphate synthase (EC 2.4.2.-, 4.1.3.-), encoded by k141_51_131 or k141_51_133 or (k141_51_131 and k141_51_133). Rhea 24793, 24794; KEGG R04558; MetaNetX MNXR100811.
- D-erythro-1-(Imidazol-4-yl)glycerol 3-phosphate -> H2O + 3-(Imidazol-4-yl)-2-oxopropyl phosphate in the cytosol. Imidazoleglycerol-phosphate dehydratase (EC 4.2.1.19), encoded by k141_110_61. Rhea 11040, 11041; KEGG R03457; MetaNetX MNXR100813.

Subsystem: Histidine metabolism